Rectum.out.p_ctg.gfa.seq.fa.len.linear.fa.bin.721 (ParkinsonLab/ChickenGIT_modeling): L-phenylalanine degradation II (anaerobic)
Organism: an organism or community that the file does not name
3 reactions and 1 gene.

reaction | equation | compartment | EC | gene rule | PMID
rxn00483_c0: L-Tryptophan:2-oxoglutarate aminotransferase | 2-Oxoglutarate + L-Tryptophan <-> L-Glutamate + Indolepyruvate | cytosol | 2.6.1.1, 2.6.1.57, 2.6.1.27 | sequence_2_1143315_1142176 | -
rxn00493_c0: L-Phenylalanine:2-oxoglutarate aminotransferase | 2-Oxoglutarate + L-Phenylalanine <-> L-Glutamate + Phenylpyruvate | cytosol | 2.6.1.1, 2.6.1.57, 2.6.1.27 | sequence_2_1143315_1142176 | -
rxn01947_c0: 5-Hydroxy-L-tryptophan:2-oxoglutarate aminotransferase | 2-Oxoglutarate + 5-Hydroxy-L-tryptophan <-> L-Glutamate + 5-Hydroxyindolepyruvate | cytosol | 2.6.1.1, 2.6.1.57, 2.6.1.27 | sequence_2_1143315_1142176 | -